AGORA2 Escherichia coli O157 H7 str TW14588: Phenylalanine metabolism
Organism: Escherichia coli O157 H7 str TW14588
25 reactions and 25 genes.

reaction | equation | compartment | EC | gene rule | PMID
3HCINNMH: 3-hydroxycinnamate hydroxylase | 3-hydroxycinnamic acid + H+ + NADH + O2 => 2,3-dihydroxicinnamic acid + H2O + NAD+ | cytosol | 1.14.13.- | ESCCO14588_RS22320 | -
3HPPPNH: 3-(3-hydroxy-phenyl)propionate hydroxylase | 3-(3-hydroxy-phenyl)propionate + H+ + NADH + O2 => 3-(2,3-Dihydroxyphenyl)propanoate + H2O + NAD+ | cytosol | 1.14.13.- | ESCCO14588_RS22320 | -
CINNDO: Cinnamate dioxygenase | trans-Cinnamate + H+ + NADH + O2 => cis-3-(3-carboxyethenyl)-3,5-cyclohexadiene-1,2-diol + NAD+ | cytosol | 1.14.12.19, 1.14.12.- | ESCCO14588_RS10940 or ESCCO14588_RS10945 | -
DHCIND: 2,3-dihydroxycinnamate dehydrogenase | cis-3-(3-carboxyethenyl)-3,5-cyclohexadiene-1,2-diol + NAD+ => 2,3-dihydroxicinnamic acid + H+ + NADH | cytosol | 1.3.1.87 | ESCCO14588_RS10955 | -
DDPA: 3-deoxy-D-arabino-heptulosonate 7-phosphate synthetase | D-Erythrose 4-phosphate + H2O + Phosphoenolpyruvate => 2-Dehydro-3-deoxy-D-arabino-heptonate 7-phosphate + phosphate | cytosol | 4.1.2.15 | (ESCCO14588_RS24495 or ESCCO14588_RS05935 or ESCCO14588_RS11235) and unknown genes | -
DHQS: 3-dehydroquinate synthase | 2-Dehydro-3-deoxy-D-arabino-heptonate 7-phosphate => 3-Dehydroquinate + phosphate | cytosol | 4.2.3.4 | ESCCO14588_RS14975 | -
DHQTi: 3-dehydroquinate dehydratase, irreversible | 3-Dehydroquinate => 3-Dehydroshikimate + H2O | cytosol | 4.2.1.10 | ESCCO14588_RS05870 | -
SHK3Dr: shikimate dehydrogenase | 3-Dehydroshikimate + H+ + NADPH <=> NADP+ + Shikimate | cytosol | 1.1.1.25 | ESCCO14588_RS14550 or ESCCO14588_RS05865 | -
SHKK: shikimate kinase | ATP + Shikimate => ADP + H+ + Shikimate 5-phosphate | cytosol | 2.7.1.71 | 502346.5.2424_1.peg | -
PSCVT: 3-phosphoshikimate 1-carboxyvinyltransferase | Phosphoenolpyruvate + Shikimate 5-phosphate <=> 5-O-(1-Carboxyvinyl)-3-phosphoshikimate + phosphate | cytosol | 2.5.1.19 | 502346.5.179_6.peg | -
CHORS: chorismate synthase | 5-O-(1-Carboxyvinyl)-3-phosphoshikimate => chorismate + phosphate | cytosol | 4.2.3.5 | 502346.5.4159.peg | -
CHORM: chorismate mutase | chorismate => Prephenate | cytosol | 5.4.99.5 | 502346.5.3816_10_23.peg or 502346.5.3817_10_13.peg | -
LARGNAT: L-arogenate:2-oxoglutarate aminotransferase | L-Arogenate + Oxaloacetate <=> L-aspartate + Prephenate | cytosol | 2.6.1.57 | 502346.5.159_16_21.peg or 502346.5.159_16_21.peg or 502346.5.1610_16.peg or 502346.5.3743_21.peg or 502346.5.4561_20.peg | -
PPNDH: prephenate dehydratase | H+ + Prephenate => CO2 + H2O + keto-phenylpyruvate | cytosol | 4.2.1.51 | 502346.5.3817_10_13.peg | -
PHETA1: Phenylalanine Transaminase | 2-Oxoglutarate + L-phenylalanine <=> L-glutamate + keto-phenylpyruvate | cytosol | 2.6.1.1, 2.6.1.42, 2.6.1.5, 2.6.1.57, 2.6.1.58, 2.6.1.9 | 502346.5.159_16_21.peg or 502346.5.159_16_21.peg or 502346.5.1610_16.peg or 502346.5.3743_21.peg or 502346.5.4561_20.peg | -
HKNDDH: 2-hydroxy-6-ketonona-2,4-dienedioic acid hydrolase | H2O + 2-Hydroxy-6-oxonona-2,4-diene-1,9-dioate => H+ + 2-Oxopent-4-enoate + Succinate | cytosol | 3.7.1.- | ESCCO14588_RS22330 | -
OP4ENH: 2-oxopent-4-enoate hydratase | H2O + 2-Oxopent-4-enoate => 4-Hydroxy-2-oxopentanoate | cytosol | 4.2.1.80 | ESCCO14588_RS22335 | -
HOPNTAL: 4-hydroxy-2-oxopentanoate aldolase | 4-Hydroxy-2-oxopentanoate => Acetaldehyde + Pyruvate | cytosol | 4.1.3.39 | ESCCO14588_RS22345 | -
HKNTDH: 2-hydroxy-6-ketononotrienedioate hydrolase | H2O + 2-hydroxy-6-ketononatrienedioate => Fumarate + H+ + 2-Oxopent-4-enoate | cytosol | 3.7.1.14 | ESCCO14588_RS22330 | -
MELTOX: Melilotate 3-monooxygenase | H+ + Melilotate + NADH + O2 => 3-(2,3-Dihydroxyphenyl)propanoate + H2O + NAD+ | cytosol | 1.14.13.4 | ESCCO14588_RS22320 | -
PACCOAL: Phenylacetate Coenzyme A Ligase | ATP + CoA + phenylacetate => AMP + phenylacetyl-CoA(4-) + Diphosphate | cytosol | 6.2.1.30 | - | -
PHACOAO: predicted multicomponent oxygenase/reductase subunit for phenylacetic acid degradation | H2O + O2 + phenylacetyl-CoA(4-) => cis-dihydrodiol derivative of phenylacetyl-CoA | cytosol | 1.14.13.149 | - | -
KACOAT2: Beta-ketoadipyl-CoA thiolase | CoA + cis-dihydrodiol derivative of phenylacetyl-CoA + H2O => Acetyl-CoA + 3-hydroxyadipyl-CoA | cytosol | 2.3.1.16 | - | -
PPPNDO: Phenylpropanoate Dioxygenase | H+ + NADH + O2 + Phenylpropanoate => cis-3-(3-carboxyethyl)-3,5-cyclohexadiene-1,2-diol + NAD+ | cytosol | 1.14.12.19 | ESCCO14588_RS10940 or ESCCO14588_RS10945 or (ESCCO14588_RS10950 and ESCCO14588_RS10960) | -
DHPPD: 2,3-dihydroxyphenylpropionate dehydrogenase | cis-3-(3-carboxyethyl)-3,5-cyclohexadiene-1,2-diol + NAD+ => 3-(2,3-Dihydroxyphenyl)propanoate + H+ + NADH | cytosol | 1.3.1.87 | ESCCO14588_RS10955 | -